Cardiolipin Biosynthesis CL(16:1(9Z)/18:0/16:0/20:5(5Z,8Z,11Z,14Z,17Z)) (SMP0284189)

Organism: Mus musculus
Category: Metabolite Pathway / Metabolic

Description
Cardiolipin (CL) is an important component of the inner mitochondrial membrane where it constitutes about 20% of the total lipid composition. It is essential for the optimal function of numerous enzymes that are involved in mitochondrial energy metabolism (Wikipedia). Cardiolipin biosynthesis occurs mainly in the mitochondria, but there also exists an alternative synthesis route for CDP-diacylglycerol that takes place in the endoplasmic reticulum. This second route may supplement this pathway. All membrane-localized enzymes are coloured dark green in the image. First, dihydroxyacetone phosphate (or glycerone phosphate) from glycolysis is used by the cytosolic enzyme glycerol-3-phosphate dehydrogenase [NAD(+)] to synthesize sn-glycerol 3-phosphate. Second, the mitochondrial outer membrane enzyme glycerol-3-phosphate acyltransferase esterifies an acyl-group to the sn-1 position of sn-glycerol 3-phosphate to form 1-acyl-sn-glycerol 3-phosphate (lysophosphatidic acid or LPA). Third, the enzyme 1-acyl-sn-glycerol-3-phosphate acyltransferase converts LPA into phosphatidic acid (PA or 1,2-diacyl-sn-glycerol 3-phosphate) by esterifying an acyl-group to the sn-2 position of the glycerol backbone. PA is then transferred to the inner mitochondrial membrane to continue cardiolipin synthesis. Fourth, magnesium-dependent phosphatidate cytidylyltransferase catalyzes the conversion of PA into CDP-diacylglycerol. Fifth, CDP-diacylglycerol--glycerol-3-phosphate 3-phosphatidyltransferase synthesizes phosphatidylglycerophosphate (PGP). Sixth, phosphatidylglycerophosphatase and protein-tyrosine phosphatase dephosphorylates PGP to form phosphatidylglycerol (PG). Last, cardiolipin synthase catalyzes the synthesis of cardiolipin by transferring a phosphatidyl group from a second CDP-diacylglycerol to PG. It requires a divalent metal cation cofactor.

Reactions among these elements
1. Dihydroxyacetone phosphate + NADH => Glycerol 3-phosphate + NAD; catalysed by Glycerol-3-phosphate dehydrogenase [NAD(+)], cytoplasmic (Gpd1)
2. LysoPA(16:1(9Z)/0:0) + Stearoyl-CoA => PA(16:1(9Z)/18:0) + Coenzyme A; catalysed by 1-Acyl-sn-glycerol-3-phosphate acyltransferase epsilon (Agpat5)
3. Cytidine triphosphate + PA(16:1(9Z)/18:0) => Pyrophosphate + CDP-DG(16:1(9Z)/18:0); catalysed by Phosphatidate cytidylyltransferase 2 (Cds2)
4. CDP-DG(16:1(9Z)/18:0) + Glycerol 3-phosphate => PGP(16:1(9Z)/18:0) + Cytidine monophosphate; catalysed by CDP-diacylglycerol--glycerol-3-phosphate 3-phosphatidyltransferase, mitochondrial (Pgs1)

Proteins
Glycerol-3-phosphate dehydrogenase [NAD(+)], cytoplasmic (Gpd1, P13707); Glycerol-3-phosphate dehydrogenase [NAD(+)], cytoplasmic (Gpd1, Q5DTS5); 1-Acyl-sn-glycerol-3-phosphate acyltransferase epsilon (Agpat5, Q9D1E8); 1-acyl-sn-glycerol-3-phosphate acyltransferase epsilon (Agpat5, Q8CGN6); Phosphatidate cytidylyltransferase 2 (Cds2, Q99L43); Phosphatidate cytidylyltransferase 2 (Cds2, Q6NSU1); CDP-diacylglycerol--glycerol-3-phosphate 3-phosphatidyltransferase, mitochondrial (Pgs1, Q8BHF7); CDP-diacylglycerol--glycerol-3-phosphate 3-phosphatidyltransferase, mitochondrial (Pgs1, Q8R4R7); Phosphatidylglycerophosphatase and protein-tyrosine phosphatase 1 (Ptpmt1, Q66GT5); Phosphatidylglycerophosphatase and protein-tyrosine phosphatase 1 (Ptpmt1, Q9D622); Glycerol-3-phosphate acyltransferase; Cardiolipin synthase

Genes in the diagram
Gpam, Crls1

Metabolites
CDP-DG(16:0/20:5(5Z,8Z,11Z,14Z,17Z)); CDP-DG(16:1(9Z)/18:0); Coenzyme A; Cytidine monophosphate; Cytidine triphosphate; Dihydroxyacetone phosphate; Glycerol 3-phosphate; Hydrogen Ion; LysoPA(16:1(9Z)/0:0); NAD; NADH; PA(16:1(9Z)/18:0); PG(16:0/16:0); PGP(16:1(9Z)/18:0); Phosphate; Pyrophosphate; Stearoyl-CoA; Water

References
PMID 3027100, PMID 3755721, PMID 3015943, PMID 1721057, PMID 16682971, PMID 16141072